One subsystem of Lactobacillus sp. 66c (Tjmoutinho/Lactobacillus), a genome-scale metabolic model of Lactobacillus equicursoris 66c: 9 reactions and 9 genes.
The model file names no subsystems; reactions are grouped by the subsystem or pathway that their identifiers have in BiGG, VMH, KEGG or MetaCyc, so a group may be only a fragment of its pathway.

1. sn-Glycero-3-phosphocholine glycerophosphohydrolase, EC 3.1.4.2, 3.1.4.46
   H2O + Glycerophosphocholine => H+ + Glycerol-3-phosphate + Choline  (cytosol)
   Genes: 872326_._3_._peg_._1260

2. sn-Glycerol-3-phosphate:NADP+ 2-oxidoreductase, EC 1.1.1.94
   NADP + Glycerol-3-phosphate <=> NADPH + H+ + Glycerone-phosphate  (cytosol)
   Genes: (872326_._3_._peg_._1815 or 872326_._3_._peg_._95) or (872326_._3_._peg_._1815 or 872326_._3_._peg_._95)

3. sn-Glycerol-3-phosphate:NAD+ 2-oxidoreductase, EC 1.1.1.8, 1.1.1.94
   NAD + Glycerol-3-phosphate <=> NADH + H+ + Glycerone-phosphate  (cytosol)
   Genes: (872326_._3_._peg_._1815 or 872326_._3_._peg_._95) or (872326_._3_._peg_._1815 or 872326_._3_._peg_._95)

4. Acyl-CoA:glycerone-phosphate O-acyltransferase, EC 2.3.1.42
   Glycerone-phosphate + Acyl-CoA <=> CoA + Acylglycerone phosphate  (cytosol)
   Genes: 872326_._3_._peg_._1395 or 872326_._3_._peg_._2022

5. sn-Glycero-3-phosphoethanolamine glycerophosphohydrolase, EC 3.1.4.2, 3.1.4.46
   H2O + Glycerophosphoethanolamine <=> H+ + Glycerol-3-phosphate + Aminoethanol  (cytosol)
   Genes: 872326_._3_._peg_._1260

6. CTP:sn-glycerol-3-phosphate cytidylyltransferase, EC 2.7.7.39
   CTP + Glycerol-3-phosphate <=> PPi + CDPglycerol  (cytosol)
   Genes: 872326_._3_._peg_._1264

7. ethanolamine ammonia-lyase (acetaldehyde-forming), EC 4.3.1.7
   Aminoethanol <=> NH3 + Acetaldehyde  (cytosol)
   Genes: 872326_._3_._peg_._1386

8. ATP:choline phosphotransferase, EC 2.7.1.32
   ATP + Choline <=> ADP + H+ + Phosphocholine  (cytosol)
   Genes: 872326_._3_._peg_._1618

9. CTP:ethanolamine-phosphate cytidylyltransferase, EC 2.7.7.14
   CTP + Phosphoethanolamine <=> PPi + CDPethanolamine  (cytosol)
   Genes: 872326_._3_._peg_._1430

Subsystem: Glycerophospholipid metabolism